# Biosynthesis of siderophore group nonribosomal peptides - Escherichia coli O157:H7 TW14359 (EHEC)
KEGG pathway etw01053
Organism: Escherichia coli O157:H7 TW14359 (EHEC) (Prokaryotes > Bacteria > Enterobacteria > Escherichia)
Derived from the reference map by orthology, which does not show that the pathway is active here.
Class: Metabolism > Metabolism of terpenoids and polyketides

[Reactions]
Chorismate <=> Isochorismate (R01717, EC 5.4.4.2). Catalysed by isochorismate synthase: entC (ECSP_0647); menaquinone-specific isochorismate synthase: menF (ECSP_3143).
Isochorismate => (2S,3S)-2,3-Dihydro-2,3-dihydroxybenzoate. Isochorismate + H2O <=> (2S,3S)-2,3-Dihydro-2,3-dihydroxybenzoate + Pyruvate (R03037, EC 3.3.2.1). Catalysed by bifunctional isochorismate lyase / aryl carrier protein: entB (ECSP_0649).
(2S,3S)-2,3-Dihydro-2,3-dihydroxybenzoate => 2,3-Dihydroxybenzoate. (2S,3S)-2,3-Dihydro-2,3-dihydroxybenzoate + NAD+ <=> 2,3-Dihydroxybenzoate + NADH + H+ (R01505, EC 1.3.1.28). Catalysed by 2,3-dihydro-2,3-dihydroxybenzoate dehydrogenase: entA (ECSP_0650).
2,3-Dihydroxybenzoate => Enterochelin. 6 ATP + 3 2,3-Dihydroxybenzoate + 3 L-Serine <=> Enterochelin + 6 AMP + 6 Diphosphate (R07644, EC 6.3.2.14). Catalysed by bifunctional isochorismate lyase / aryl carrier protein: entB; enterobactin synthetase component D / holo-[acyl-carrier protein] synthase: entD (ECSP_0636); 2,3-dihydroxybenzoate---[aryl-carrier protein] ligase: entE (ECSP_0648); L-serine---[L-seryl-carrier protein] ligase: entF (ECSP_0640).

[Other genes on the map]
ybdB (ECSP_0651): conserved protein [K24147]
